# 2-Oxocarboxylic acid metabolism - Stutzerimonas zhaodongensis
KEGG pathway pzd01210
Organism: Stutzerimonas zhaodongensis (Prokaryotes > Bacteria > other Gammaproteobacteria > Stutzerimonas)
Genes are placed on KEGG's reference pathway by orthology. The organism may not use every step.
Class: Pathway map

2-Oxocarboxylic acids, also called 2-oxo acids and alpha-keto acids, are the most elementary set of metabolites that includes pyruvate (2-oxopropanoate), 2-oxobutanoate, oxaloacetate (2-oxosuccinate) and 2-oxoglutarate. This diagram illustrates the architecture of chain extension and modification reaction modules for 2-oxocarboxylic acids. The chain extension module RM001 is a tricarboxylic pathway where acetyl-CoA derived carbon is used to extend the chain length by one. The chain modification modules RM002 (including RM032) and RM033, together with a reductive amination step (RC00006 or RC00036), generate basic and branched-chain amino acids, respectively. The modification module RM030 is used in the biosynthesis of glucosinolates, a class of plant secondary metabolites, for conversion to oxime followed by addition of thio-glucose moiety. Furthermore, the chain extension from 2-oxoadipate to 2-oxosuberate is followed by coenzyme B biosynthesis in methonogenic archaea.

Valine/isoleucine biosynthesis, pyruvate => valine / 2-oxobutanoate => isoleucine (module M00019, complete in this genome)
(1) Pyruvate => (S)-2-Acetolactate. (S)-2-Acetolactate + CO2 <=> 2 Pyruvate (R00226, EC 2.2.1.6). Catalysed by acetolactate synthase I/II/III large subunit: KQ248_10090; acetolactate synthase I/III small subunit: ilvN (KQ248_10095).
(2) (S)-2-Acetolactate <=> 3-Hydroxy-3-methyl-2-oxobutanoic acid (R05071, EC 1.1.1.86). Catalysed by ketol-acid reductoisomerase: ilvC (KQ248_10100).
(3) 3-Hydroxy-3-methyl-2-oxobutanoic acid => (R)-2,3-Dihydroxy-3-methylbutanoate. (R)-2,3-Dihydroxy-3-methylbutanoate + NADP+ <=> 3-Hydroxy-3-methyl-2-oxobutanoic acid + NADPH + H+ (R04440, EC 1.1.1.86). Catalysed by ketol-acid reductoisomerase: ilvC.
* Alternative to steps 2-3: (S)-2-Acetolactate => (R)-2,3-Dihydroxy-3-methylbutanoate. (R)-2,3-Dihydroxy-3-methylbutanoate + NADP+ <=> (S)-2-Acetolactate + NADPH + H+ (R04439, EC 1.1.1.86). Catalysed by ketol-acid reductoisomerase: ilvC.
(4) (R)-2,3-Dihydroxy-3-methylbutanoate => 3-Methyl-2-oxobutanoic acid. (R)-2,3-Dihydroxy-3-methylbutanoate <=> 3-Methyl-2-oxobutanoic acid + H2O (R04441, EC 4.2.1.9). Catalysed by dihydroxy-acid dehydratase: ilvD (KQ248_06315).
(5) 3-Methyl-2-oxobutanoic acid <=> L-Valine. L-Valine + 2-Oxoglutarate <=> 3-Methyl-2-oxobutanoic acid + L-Glutamate (R01214, EC 2.6.1.42). Catalysed by branched-chain amino acid aminotransferase: ilvE (KQ248_07225).
(6) New starting compound: 2-Oxobutanoate => (S)-2-Aceto-2-hydroxybutanoate. Pyruvate + 2-Oxobutanoate <=> (S)-2-Aceto-2-hydroxybutanoate + CO2 (R08648, EC 2.2.1.6). Catalysed by acetolactate synthase I/II/III large subunit: KQ248_10090; acetolactate synthase I/III small subunit: ilvN.
(7) (S)-2-Aceto-2-hydroxybutanoate <=> (R)-3-Hydroxy-3-methyl-2-oxopentanoate (R05069, EC 1.1.1.86). Catalysed by ketol-acid reductoisomerase: ilvC.
(8) (R)-3-Hydroxy-3-methyl-2-oxopentanoate => (R)-2,3-Dihydroxy-3-methylpentanoate. (R)-2,3-Dihydroxy-3-methylpentanoate + NADP+ <=> (R)-3-Hydroxy-3-methyl-2-oxopentanoate + NADPH + H+ (R05068, EC 1.1.1.86). Catalysed by ketol-acid reductoisomerase: ilvC.
(9) (R)-2,3-Dihydroxy-3-methylpentanoate => (S)-3-Methyl-2-oxopentanoic acid. (R)-2,3-Dihydroxy-3-methylpentanoate <=> (S)-3-Methyl-2-oxopentanoic acid + H2O (R05070, EC 4.2.1.9). Catalysed by dihydroxy-acid dehydratase: ilvD.
(10) (S)-3-Methyl-2-oxopentanoic acid <=> L-Isoleucine. L-Isoleucine + 2-Oxoglutarate <=> (S)-3-Methyl-2-oxopentanoic acid + L-Glutamate (R02199, EC 2.6.1.42). Catalysed by branched-chain amino acid aminotransferase: ilvE.

Citrate cycle, first carbon oxidation, oxaloacetate => 2-oxoglutarate (module M00010, complete in this genome)
(1) Oxaloacetate + Acetyl-CoA => Citrate. Citrate + CoA <=> Acetyl-CoA + H2O + Oxaloacetate (R00351, EC 2.3.3.1, 2.3.3.5). Catalysed by citrate synthase: gltA (KQ248_13770); 2-methylcitrate synthase: prpC (KQ248_14075).
(2) Citrate => Isocitrate. Citrate <=> cis-Aconitate + H2O (R01325, EC 4.2.1.3). Catalysed by aconitate hydratase: acnA (KQ248_16725); aconitate hydratase 2 / 2-methylisocitrate dehydratase: acnB (KQ248_16210). Then: Isocitrate <=> cis-Aconitate + H2O (R01900, EC 4.2.1.3). Catalysed by aconitate hydratase: acnA; aconitate hydratase 2 / 2-methylisocitrate dehydratase: acnB. Alternatively: Citrate <=> Isocitrate (R01324, EC 4.2.1.3). Catalysed by aconitate hydratase: acnA; aconitate hydratase 2 / 2-methylisocitrate dehydratase: acnB.
(3) Isocitrate => 2-Oxoglutarate. Isocitrate + NADP+ <=> Oxalosuccinate + NADPH + H+ (R01899, EC 1.1.1.42). Catalysed by isocitrate dehydrogenase: KQ248_14175, icd (KQ248_14180). Then: Oxalosuccinate <=> 2-Oxoglutarate + CO2 (R00268, EC 1.1.1.42). Catalysed by isocitrate dehydrogenase: KQ248_14175, icd. Alternatively: Isocitrate + NADP+ <=> 2-Oxoglutarate + CO2 + NADPH + H+ (R00267, EC 1.1.1.42). Catalysed by isocitrate dehydrogenase: KQ248_14175, icd.

Leucine biosynthesis, 2-oxoisovalerate => 2-oxoisocaproate (module M00432, complete in this genome)
(1) 3-Methyl-2-oxobutanoic acid + Acetyl-CoA => alpha-Isopropylmalate. alpha-Isopropylmalate + CoA <=> Acetyl-CoA + 3-Methyl-2-oxobutanoic acid + H2O (R01213, EC 2.3.3.13). Catalysed by 2-isopropylmalate synthase: KQ248_10170, leuA (KQ248_11395).
(2) alpha-Isopropylmalate => (2R,3S)-3-Isopropylmalate. alpha-Isopropylmalate <=> 2-Isopropylmaleate + H2O (R03968, EC 4.2.1.33). Catalysed by 3-isopropylmalate/(R)-2-methylmalate dehydratase large subunit: leuC (KQ248_13170); 3-isopropylmalate/(R)-2-methylmalate dehydratase small subunit: leuD (KQ248_13175). Then: (2R,3S)-3-Isopropylmalate <=> 2-Isopropylmaleate + H2O (R04001, EC 4.2.1.33). Catalysed by 3-isopropylmalate/(R)-2-methylmalate dehydratase large subunit: leuC; 3-isopropylmalate/(R)-2-methylmalate dehydratase small subunit: leuD.
(3) (2R,3S)-3-Isopropylmalate => 4-Methyl-2-oxopentanoate. (2R,3S)-3-Isopropylmalate + NAD+ <=> (2S)-2-Isopropyl-3-oxosuccinate + NADH + H+ (R04426, EC 1.1.1.85). Catalysed by 3-isopropylmalate dehydrogenase: leuB (KQ248_13180). Then: 4-Methyl-2-oxopentanoate + CO2 <=> (2S)-2-Isopropyl-3-oxosuccinate (R01652). Non-enzymatic.

Ornithine biosynthesis, glutamate => ornithine (module M00028, partly present)
(1) L-Glutamate => N-Acetyl-L-glutamate. Acetyl-CoA + L-Glutamate <=> CoA + N-Acetyl-L-glutamate (R00259, EC 2.3.1.1). Catalysed by glutamate N-acetyltransferase / amino-acid N-acetyltransferase: argJ (KQ248_10425); amino-acid N-acetyltransferase: argA (KQ248_05520).
(2) N-Acetyl-L-glutamate => N-Acetyl-L-glutamate 5-phosphate. ATP + N-Acetyl-L-glutamate <=> ADP + N-Acetyl-L-glutamate 5-phosphate (R02649, EC 2.7.2.8). Catalysed by acetylglutamate kinase: argB (KQ248_01845).
(3) N-Acetyl-L-glutamate 5-phosphate => N-Acetyl-L-glutamate 5-semialdehyde. Reaction R03443. No gene is listed for this step.
(4) N-Acetyl-L-glutamate 5-semialdehyde => N-Acetylornithine. Reaction R02283. No gene is listed for this step.
(5) N-Acetylornithine => L-Ornithine. N-Acetylornithine + H2O <=> Acetate + L-Ornithine (R00669, EC 3.5.1.16). Catalysed by acetylornithine deacetylase: argE (KQ248_05515). Alternatively: N-Acetylornithine + L-Glutamate <=> L-Ornithine + N-Acetyl-L-glutamate (R02282, EC 2.3.1.35). Catalysed by glutamate N-acetyltransferase / amino-acid N-acetyltransferase: argJ.

Isoleucine biosynthesis, pyruvate => 2-oxobutanoate (module M00535, partly present)
(1) Pyruvate => (R)-2-Methylmalate. Reaction R07399. No gene is listed for this step.
(2) (R)-2-Methylmalate => 2-Methylmaleate. (R)-2-Methylmalate <=> 2-Methylmaleate + H2O (R03896, EC 4.2.1.35). Catalysed by 3-isopropylmalate/(R)-2-methylmalate dehydratase large subunit: leuC; 3-isopropylmalate/(R)-2-methylmalate dehydratase small subunit: leuD.
(3) 2-Methylmaleate => D-erythro-3-Methylmalate. 2-Methylmaleate + H2O <=> D-erythro-3-Methylmalate (R03898, EC 4.2.1.35). Catalysed by 3-isopropylmalate/(R)-2-methylmalate dehydratase large subunit: leuC; 3-isopropylmalate/(R)-2-methylmalate dehydratase small subunit: leuD.
(4) D-erythro-3-Methylmalate => 2-Oxobutanoate. 2-Oxobutanoate + CO2 + NADH + H+ <=> D-erythro-3-Methylmalate + NAD+ (R00994, EC 1.1.1.85). Catalysed by 3-isopropylmalate dehydrogenase: leuB.

Further reactions
* L-Aspartate => 4-Phospho-L-aspartate. ATP + L-Aspartate <=> ADP + 4-Phospho-L-aspartate (R00480, EC 2.7.2.4). Catalysed by aspartate kinase: KQ248_02805, KQ248_12885.
* L-Aspartate 4-semialdehyde => L-2,4-Diaminobutanoate. L-Glutamate + L-Aspartate 4-semialdehyde <=> 2-Oxoglutarate + L-2,4-Diaminobutanoate (R06977, EC 2.6.1.76). Catalysed by diaminobutyrate-2-oxoglutarate transaminase: ectB (KQ248_02790).
* 2-Oxoglutarate <=> L-Glutamate. L-Alanine + 2-Oxoglutarate <=> Pyruvate + L-Glutamate (R00258, EC 2.6.1.2). Catalysed by alanine-synthesizing transaminase: KQ248_12565.
* Links 2-Oxoglutarate + L-Phenylalanine and L-Glutamate + Phenylpyruvate. L-Phenylalanine + 2-Oxoglutarate <=> Phenylpyruvate + L-Glutamate (R00694, EC 2.6.1.1). Catalysed by aspartate aminotransferase: KQ248_22315.
* Links 2-Oxoglutarate + L-Tyrosine and L-Glutamate + 3-(4-Hydroxyphenyl)pyruvate. L-Tyrosine + 2-Oxoglutarate <=> 3-(4-Hydroxyphenyl)pyruvate + L-Glutamate (R00734, EC 2.6.1.1). Catalysed by aspartate aminotransferase: KQ248_22315.
* 2-Oxoglutarate => Succinyl-CoA. 2-Oxoglutarate + CoA + NAD+ <=> Succinyl-CoA + CO2 + NADH + H+ (R08549, EC 1.2.1.105). Catalysed by 2-oxoglutarate dehydrogenase E1 component: KQ248_13795; dihydrolipoyl dehydrogenase: lpdA (KQ248_13805); 2-oxoglutarate dehydrogenase E2 component (dihydrolipoamide succinyltransferase): odhB (KQ248_13800).
* 2-Oxoadipate => Glutaryl-CoA. 2-Oxoadipate + CoA + NAD+ <=> Glutaryl-CoA + CO2 + NADH + H+ (R01933, EC 1.2.1.-). Catalysed by dihydrolipoyl dehydrogenase: lpdA; 2-oxoglutarate dehydrogenase E2 component (dihydrolipoamide succinyltransferase): odhB.
* 2-Oxoadipate <=> L-2-Aminoadipate. L-2-Aminoadipate + 2-Oxoglutarate <=> 2-Oxoadipate + L-Glutamate (R01939, EC 2.6.1.39). Catalysed by 2-aminoadipate transaminase: KQ248_16975.
* Pyruvate => Acetyl-CoA. Pyruvate + CoA + NAD+ <=> Acetyl-CoA + CO2 + NADH + H+ (R00209, EC 1.2.1.104). Catalysed by pyruvate dehydrogenase E1 component: aceE (KQ248_07215); dihydrolipoyl dehydrogenase: lpdA; pyruvate dehydrogenase E2 component (dihydrolipoyllysine-residue acetyltransferase): aceF (KQ248_07210).
* 3-Methyl-2-oxobutanoic acid => 2-Methylpropanoyl-CoA. 3-Methyl-2-oxobutanoic acid + CoA + NAD+ <=> 2-Methylpropanoyl-CoA + CO2 + NADH + H+ (R01210, EC 1.2.1.25). Catalysed by dihydrolipoyl dehydrogenase: lpdA.
* 2-Oxobutanoate <=> (S)-2-Aminobutanoate. (S)-2-Aminobutanoate + 2-Oxoglutarate <=> 2-Oxobutanoate + L-Glutamate (R10991, EC 2.6.1.42). Catalysed by branched-chain amino acid aminotransferase: ilvE.
* (S)-3-Methyl-2-oxopentanoic acid => (S)-2-Methylbutanoyl-CoA. (S)-3-Methyl-2-oxopentanoic acid + CoA + NAD+ <=> (S)-2-Methylbutanoyl-CoA + CO2 + NADH + H+ (R03171, EC 1.2.1.25). Catalysed by dihydrolipoyl dehydrogenase: lpdA.
* Oxaloacetate <=> L-Aspartate. L-Aspartate + 2-Oxoglutarate <=> Oxaloacetate + L-Glutamate (R00355, EC 2.6.1.1). Catalysed by aspartate aminotransferase: KQ248_22315.
* alpha-Isopropylmalate => (2R,3S)-3-Isopropylmalate. (2R,3S)-3-Isopropylmalate <=> alpha-Isopropylmalate (R10170, EC 4.2.1.33). Catalysed by 3-isopropylmalate/(R)-2-methylmalate dehydratase large subunit: leuC; 3-isopropylmalate/(R)-2-methylmalate dehydratase small subunit: leuD.
* (2R,3S)-3-Isopropylmalate => 4-Methyl-2-oxopentanoate. (2R,3S)-3-Isopropylmalate + NAD+ <=> 4-Methyl-2-oxopentanoate + CO2 + NADH + H+ (R10052, EC 1.1.1.85). Catalysed by 3-isopropylmalate dehydrogenase: leuB.
* 4-Methyl-2-oxopentanoate <=> L-Leucine. L-Leucine + 2-Oxoglutarate <=> 4-Methyl-2-oxopentanoate + L-Glutamate (R01090, EC 2.6.1.42). Catalysed by branched-chain amino acid aminotransferase: ilvE.
* 4-Methyl-2-oxopentanoate => 3-Methylbutanoyl-CoA. 4-Methyl-2-oxopentanoate + CoA + NAD+ <=> 3-Methylbutanoyl-CoA + CO2 + NADH + H+ (R01651, EC 1.2.1.25). Catalysed by dihydrolipoyl dehydrogenase: lpdA.
* L-Alanine <=> Pyruvate. L-Alanine + Glyoxylate <=> Pyruvate + Glycine (R00369, EC 2.6.1.-). Catalysed by 2-aminoadipate transaminase: KQ248_16975.
* 2-(2'-Methylthio)ethylmalic acid <=> 3-(2'-Methylthio)ethylmalic acid (R08620, EC 4.2.1.170). Catalysed by 3-isopropylmalate/(R)-2-methylmalate dehydratase large subunit: leuC.
* Links 2-Oxo-5-methylthiopentanoic acid and Homomethionine. 2-Oxo-5-methylthiopentanoic acid + L-Amino acid <=> Homomethionine + 2-Oxo acid (R08622, EC 2.6.1.-). Catalysed by branched-chain amino acid aminotransferase: ilvE.
* 2-(3'-Methylthio)propylmalic acid <=> 3-(3'-Methylthio)propylmalic acid (R08624, EC 4.2.1.170). Catalysed by 3-isopropylmalate/(R)-2-methylmalate dehydratase large subunit: leuC.
* Links 2-Oxo-6-methylthiohexanoic acid and Dihomomethionine. 2-Oxo-6-methylthiohexanoic acid + L-Amino acid <=> Dihomomethionine + 2-Oxo acid (R08626, EC 2.6.1.-). Catalysed by branched-chain amino acid aminotransferase: ilvE.
* 2-(4'-Methylthio)butylmalic acid <=> 3-(4'-Methylthio)butylmalic acid (R08628, EC 4.2.1.170). Catalysed by 3-isopropylmalate/(R)-2-methylmalate dehydratase large subunit: leuC.
* 2-(5'-Methylthio)pentylmalic acid <=> 3-(5'-Methylthio)pentylmalic acid (R08634, EC 4.2.1.170). Catalysed by 3-isopropylmalate/(R)-2-methylmalate dehydratase large subunit: leuC.
* 2-(6'-Methylthio)hexylmalic acid <=> 3-(6'-Methylthio)hexylmalic acid (R08641, EC 4.2.1.170). Catalysed by 3-isopropylmalate/(R)-2-methylmalate dehydratase large subunit: leuC.
* 2-(7'-Methylthio)heptylmalic acid <=> 3-(7'-Methylthio)heptylmalic acid (R08645, EC 4.2.1.170). Catalysed by 3-isopropylmalate/(R)-2-methylmalate dehydratase large subunit: leuC.

Modules complete in this genome
* Valine/isoleucine biosynthesis, pyruvate => valine / 2-oxobutanoate => isoleucine (M00019)
* Citrate cycle, first carbon oxidation, oxaloacetate => 2-oxoglutarate (M00010)
* Citrate cycle, second carbon oxidation, 2-oxoglutarate => oxaloacetate (M00011)
* Leucine biosynthesis, 2-oxoisovalerate => 2-oxoisocaproate (M00432)
* Pyruvate oxidation, pyruvate => acetyl-CoA (M00307)
